One subsystem of 645463.109.PATRIC.KEGGprot.bhi (csbl/cdifficile_diet_interactions), a genome-scale metabolic model of an organism or community that the file does not name: 12 reactions and 16 genes.
The model file names no subsystems; reactions are grouped by the subsystem or pathway that their identifiers have in BiGG, VMH, KEGG or MetaCyc, so a group may be only a fragment of its pathway.
The model names genes by KEGG entries, such as cdc:CD196_1318. These are probably homologs, not this organism's own genes.

reaction | equation | compartment | EC | gene rule | PMID
Aminodeoxychorismate Synthase | L-Glutamine + Chorismate <=> ADC + L-Glutamate | cytosol | 2.6.1.85 | cdc:CD196_1318 or cdc:CD196_1317 | -
7,8-dihydrofolate synthetase | ATP + L-Glutamate + Dihydropteroate => Dihydrofolate + ADP + Phosphate + H+ | cytosol | 6.3.2.12, 6.3.2.17 | erm:EYR00_09860 or cdc:CD196_3065 | -
Aminodeoxychorismate Lyase | ADC => Pyruvate + H+ + ABEE | cytosol | 4.1.3.38 | cst:CLOST_1762 or cdf:CD630_14470 | -
(2-amino-4-hydroxy-7,8-dihydropteridin-6-yl)methyl-diphosphate:4-aminobenzoate 2-amino-4-hydroxydihydropteridine-6-methenyltransferase | ABEE + 2-Amino-4-hydroxy-6-hydroxymethyl-7-8-dihydropteridinediphosphate => PPi + Dihydropteroate | cytosol | 2.5.1.15 | pdc:CDIF630_01614 | -
Molybdenum Cofactor Biosynthesis Protein 1 | H2O + GTP => 8-amino-2,12,12-trihydroxy-4,4a,5a,6,9,10,11,11a,12,12a-decahydro-[1,3,2]dioxaphosphinino[4',5':5,6]pyrano[3,2-g]pteridine 2-oxide + PPi + H+ | cytosol | 4.1.99.18 | csep:CP523_15675 or cdf:CD630_17130 or mbu:Mbur_0301 | -
Gtp 8,9-Hydrolase | H2O + GTP => Formamidopyrimidine nucleoside triphosphate + H+ | cytosol | 3.5.4.16 | fva:FV113G1_34140 or cdf:CD630_14490 | -
Formamidopyrimidine Nucleoside Triphosphate Amidohydrolase | H2O + Formamidopyrimidine nucleoside triphosphate <=> 2,5-Diaminopyrimidine nucleoside triphosphate + Formate + H+ | cytosol | 3.5.4.16 | fva:FV113G1_34140 or cdf:CD630_14490 | -
2,5-Diaminopyrimidine Nucleoside Triphosphate Mutase | 2,5-Diaminopyrimidine nucleoside triphosphate <=> 2,5-Diamino-6-(5'-triphosphoryl-3',4'-trihydroxy-2'-oxopentyl)- amino-4-oxopyrimidine | cytosol | 3.5.4.16 | fva:FV113G1_34140 or cdf:CD630_14490 | -
2-Amino-4-Hydroxy-6-(Erythro-1,2,3-Trihydroxypropyl) Dihydropteridine Triphosphate Hydrolase | 2,5-Diamino-6-(5'-triphosphoryl-3',4'-trihydroxy-2'-oxopentyl)- amino-4-oxopyrimidine => H2O + 7,8-Dihydroneopterin 3'-triphosphate | cytosol | 3.5.4.16 | fva:FV113G1_34140 or cdf:CD630_14490 | -
2-Amino-4-Hydroxy-6-(Erythro-1,2,3-Trihydroxypropyl) Dihydropteridine Triphosphate Phosphohydrolase (Alkaline Optimum) | 7,8-Dihydroneopterin 3'-triphosphate + 3 H2O => Dihydroneopterin + 3 Phosphate + 2 H+ | cytosol | 3.1.3.1 | pmo:Pmob_1448 or llm:llmg_1854 | -
Dihydroneopterin Aldolase | Dihydroneopterin <=> Glycolaldehyde + 6-hydroxymethyl dihydropterin | cytosol | 4.1.2.25 | cdc:CD196_1323 | -
2-amino-4-hydroxy-6-hydroxymethyldihydropteridine diphosphokinase | 6-hydroxymethyl dihydropterin + ATP <=> AMP + 2 H+ + 2-Amino-4-hydroxy-6-hydroxymethyl-7-8-dihydropteridinediphosphate | cytosol | 2.7.6.3 | cdc:CD196_1324 | -

Genes: pdc:CDIF630_01614, cdc:CD196_1318, cdc:CD196_1317, csep:CP523_15675, cdf:CD630_17130, mbu:Mbur_0301, erm:EYR00_09860, cdc:CD196_3065, pmo:Pmob_1448, llm:llmg_1854, cdc:CD196_1324, fva:FV113G1_34140, cdf:CD630_14490, cdc:CD196_1323, cst:CLOST_1762, cdf:CD630_14470

Subsystem: Folate biosynthesis